386894.6 (emmamglass/ProbioticsAndWomensHealth): Folate biosynthesis
Organism: Streptococcus iniae 9117
13 reactions and 11 genes.
The model file names no subsystems; reactions are grouped by the subsystem or pathway that their identifiers have in BiGG, VMH, KEGG or MetaCyc, so a group may be only a fragment of its pathway.
The model names genes by KEGG entries, such as fhw:RN87_10640. These are probably homologs, not this organism's own genes.

1. Gtp 8,9-Hydrolase, EC 3.5.4.16
   H2O + GTP => Formamidopyrimidine nucleoside triphosphate + H+  (cytosol)
   Genes: fhw:RN87_10640 or sik:K710_1361 or sik:K710_1131

2. Formamidopyrimidine Nucleoside Triphosphate Amidohydrolase, EC 3.5.4.16
   H2O + Formamidopyrimidine nucleoside triphosphate <=> 2,5-Diaminopyrimidine nucleoside triphosphate + Formate + H+  (cytosol)
   Genes: fhw:RN87_10640 or sik:K710_1361 or sik:K710_1131

3. 2,5-Diaminopyrimidine Nucleoside Triphosphate Mutase, EC 3.5.4.16
   2,5-Diaminopyrimidine nucleoside triphosphate <=> 2,5-Diamino-6-(5'-triphosphoryl-3',4'-trihydroxy-2'-oxopentyl)- amino-4-oxopyrimidine  (cytosol)
   Genes: fhw:RN87_10640 or sik:K710_1361 or sik:K710_1131

4. 2-Amino-4-Hydroxy-6-(Erythro-1,2,3-Trihydroxypropyl) Dihydropteridine Triphosphate Hydrolase, EC 3.5.4.16
   2,5-Diamino-6-(5'-triphosphoryl-3',4'-trihydroxy-2'-oxopentyl)- amino-4-oxopyrimidine => 7,8-Dihydroneopterin 3'-triphosphate + H2O  (cytosol)
   Genes: fhw:RN87_10640 or sik:K710_1361 or sik:K710_1131

5. Dihydroneopterin triphosphate pyrophosphatase, EC 3.6.1.-, 3.6.1.67
   H2O + 7,8-Dihydroneopterin 3'-triphosphate => Dihydroneopterin phosphate + PPi + H+  (cytosol)
   Genes: mvi:X808_4770

6. Aminodeoxychorismate Synthase, EC 2.6.1.85
   L-Glutamine + Chorismate <=> ADC + L-Glutamate  (cytosol)
   Genes: sik:K710_0272

7. 7,8-dihydrofolate synthetase, EC 6.3.2.12, 6.3.2.17
   Dihydropteroate + ATP + L-Glutamate => Dihydrofolate + ADP + Phosphate + H+  (cytosol)
   Genes: sik:K710_1362 or sik:K710_1132

8. Aminodeoxychorismate Lyase, EC 4.1.3.38
   ADC => Pyruvate + H+ + ABEE  (cytosol)
   Genes: sik:K710_0272

9. (2-amino-4-hydroxy-7,8-dihydropteridin-6-yl)methyl-diphosphate:4-aminobenzoate 2-amino-4-hydroxydihydropteridine-6-methenyltransferase, EC 2.5.1.15
   ABEE + 2-Amino-4-hydroxy-6-hydroxymethyl-7-8-dihydropteridinediphosphate => PPi + Dihydropteroate  (cytosol)
   Genes: sik:K710_1130

10. 2-Amino-4-hydroxy-6-hydroxymethyl-7,8-dihydropteridine:4-, EC 2.5.1.15
   6-hydroxymethyl dihydropterin + ABEE <=> H2O + Dihydropteroate  (cytosol)
   Genes: sik:K710_1130

11. Dihydroneopterin Aldolase, EC 4.1.2.25
   Dihydroneopterin <=> Glycolaldehyde + 6-hydroxymethyl dihydropterin  (cytosol)
   Genes: sik:K710_1129

12. 2-amino-4-hydroxy-6-hydroxymethyldihydropteridine diphosphokinase, EC 2.7.6.3
   ATP + 6-hydroxymethyl dihydropterin <=> AMP + 2 H+ + 2-Amino-4-hydroxy-6-hydroxymethyl-7-8-dihydropteridinediphosphate  (cytosol)
   Genes: sik:K710_1128

13. Molybdenum Cofactor Biosynthesis Protein 1, EC 4.1.99.18
   H2O + GTP => 8-amino-2,12,12-trihydroxy-4,4a,5a,6,9,10,11,11a,12,12a-decahydro-[1,3,2]dioxaphosphinino[4',5':5,6]pyrano[3,2-g]pteridine 2-oxide + PPi + H+  (cytosol)
   Genes: mtuh:I917_06110